Transport [c, n] in Saccharomyces cerevisiae S288C
Subsystem of The Consensus Genome-Scale Metabolic Model of Yeast (hongzhonglu/digital_cell_course), a genome-scale metabolic model of Saccharomyces cerevisiae S288C. It holds 49 reactions.

- myo-inositol 1,3,4,5,6-pentakisphosphate [cytoplasm] <-> myo-inositol 1,3,4,5,6-pentakisphosphate [nucleus]. 1D-myo-inositol 1,3,4,5,6-pentakisphosphate diffusion, no gene assigned.
- 2-oxoglutarate [cytoplasm] <-> 2-oxoglutarate [nucleus]. 2-oxoglutarate transport, no gene assigned.
- acetate [cytoplasm] <-> acetate [nucleus]. acetate transport, no gene assigned.
- acetyl-CoA [cytoplasm] <-> acetyl-CoA [nucleus]. acetyl-CoA transport, no gene assigned.
- ADP [cytoplasm] <-> ADP [nucleus]. ADP transport, no gene assigned.
- AMP [nucleus] <-> AMP [cytoplasm]. AMP transport, no gene assigned.
- ATP [cytoplasm] <-> ATP [nucleus]. ATP diffusion, no gene assigned.
- bicarbonate [cytoplasm] <-> bicarbonate [nucleus]. bicarbonate transport, no gene assigned.
- CDP [cytoplasm] <-> CDP [nucleus]. CDP transport, no gene assigned.
- CO2 [nucleus] <-> CO2 [cytoplasm]. CO2 transport, no gene assigned.
- CoA [cytoplasm] <-> CoA [nucleus]. coenzyme A transport, no gene assigned.
- dADP [cytoplasm] <-> dADP [nucleus]. dADP transport, no gene assigned.
- dCDP [cytoplasm] <-> dCDP [nucleus]. dCDP transport, no gene assigned.
- deamido-NAD(+) [cytoplasm] <-> deamido-NAD(+) [nucleus]. deamino-NAD+ diffusion, no gene assigned.
- dGDP [cytoplasm] <-> dGDP [nucleus]. dGDP transport, no gene assigned.
- dUDP [cytoplasm] <-> dUDP [nucleus]. dUDP diffusion, no gene assigned.
- dUMP [cytoplasm] <-> dUMP [nucleus]. dUMP transport, no gene assigned.
- GDP [cytoplasm] <-> GDP [nucleus]. GDP transport, no gene assigned.
- H+ [cytoplasm] <-> H+ [nucleus]. H+ diffusion, no gene assigned.
- hydrogen peroxide [cytoplasm] <-> hydrogen peroxide [nucleus]. hydrogen peroxide transport, no gene assigned.
- myo-inositol hexakisphosphate [cytoplasm] <-> myo-inositol hexakisphosphate [nucleus]. inositol hexakisphosphate transport, no gene assigned.
- L-glutamate [cytoplasm] <-> L-glutamate [nucleus]. L-glutamate transport, no gene assigned.
- L-glutamine [cytoplasm] <-> L-glutamine [nucleus]. L-glutamine transport, no gene assigned.
- nicotinamide [cytoplasm] <-> nicotinamide [nucleus]. nicotinamide diffusion, no gene assigned.
- NMN [cytoplasm] <-> NMN [nucleus]. NMN transport, no gene assigned.
- UMP [cytoplasm] <-> UMP [nucleus]. UMP transport, no gene assigned.
- H2O [cytoplasm] <-> H2O [nucleus]. water diffusion, no gene assigned.
- 1-phosphatidyl-1D-myo-inositol 4,5-bisphosphate (1-16:0, 2-16:1) [nucleus] <-> 1-phosphatidyl-1D-myo-inositol 4,5-bisphosphate (1-16:0, 2-16:1) [cytoplasm]. 1-phosphatidyl-1D-myo-inositol 4,5-bisphosphate (1-16:0, 2-16:1) transport, nucleus-cytoplasm, no gene assigned.
- 1-phosphatidyl-1D-myo-inositol 4,5-bisphosphate (1-16:1, 2-16:1) [nucleus] <-> 1-phosphatidyl-1D-myo-inositol 4,5-bisphosphate (1-16:1, 2-16:1) [cytoplasm]. 1-phosphatidyl-1D-myo-inositol 4,5-bisphosphate (1-16:1, 2-16:1) transport, nucleus-cytoplasm, no gene assigned.
- 1-phosphatidyl-1D-myo-inositol 4,5-bisphosphate (1-18:0, 2-16:1) [nucleus] <-> 1-phosphatidyl-1D-myo-inositol 4,5-bisphosphate (1-18:0, 2-16:1) [cytoplasm]. 1-phosphatidyl-1D-myo-inositol 4,5-bisphosphate (1-18:0, 2-16:1) transport, nucleus-cytoplasm, no gene assigned.
- 1-phosphatidyl-1D-myo-inositol 4,5-bisphosphate (1-18:1, 2-16:1) [nucleus] <-> 1-phosphatidyl-1D-myo-inositol 4,5-bisphosphate (1-18:1, 2-16:1) [cytoplasm]. 1-phosphatidyl-1D-myo-inositol 4,5-bisphosphate (1-18:1, 2-16:1) transport, nucleus-cytoplasm, no gene assigned.
- 1-phosphatidyl-1D-myo-inositol 4,5-bisphosphate (1-16:0, 2-18:1) [nucleus] <-> 1-phosphatidyl-1D-myo-inositol 4,5-bisphosphate (1-16:0, 2-18:1) [cytoplasm]. 1-phosphatidyl-1D-myo-inositol 4,5-bisphosphate (1-16:0, 2-18:1) transport, nucleus-cytoplasm, no gene assigned.
- 1-phosphatidyl-1D-myo-inositol 4,5-bisphosphate (1-16:1, 2-18:1) [nucleus] <-> 1-phosphatidyl-1D-myo-inositol 4,5-bisphosphate (1-16:1, 2-18:1) [cytoplasm]. 1-phosphatidyl-1D-myo-inositol 4,5-bisphosphate (1-16:1, 2-18:1) transport, nucleus-cytoplasm, no gene assigned.
- 1-phosphatidyl-1D-myo-inositol 4,5-bisphosphate (1-18:0, 2-18:1) [nucleus] <-> 1-phosphatidyl-1D-myo-inositol 4,5-bisphosphate (1-18:0, 2-18:1) [cytoplasm]. 1-phosphatidyl-1D-myo-inositol 4,5-bisphosphate (1-18:0, 2-18:1) transport, nucleus-cytoplasm, no gene assigned.
- 1-phosphatidyl-1D-myo-inositol 4,5-bisphosphate (1-18:1, 2-18:1) [nucleus] <-> 1-phosphatidyl-1D-myo-inositol 4,5-bisphosphate (1-18:1, 2-18:1) [cytoplasm]. 1-phosphatidyl-1D-myo-inositol 4,5-bisphosphate (1-18:1, 2-18:1) transport, nucleus-cytoplasm, no gene assigned.
- diglyceride (1-16:0, 2-16:1) [nucleus] <-> diglyceride (1-16:0, 2-16:1) [cytoplasm]. diglyceride (1-16:0, 2-16:1) transport, nucleus-cytoplasm, no gene assigned.
- diglyceride (1-16:1, 2-16:1) [nucleus] <-> diglyceride (1-16:1, 2-16:1) [cytoplasm]. diglyceride (1-16:1, 2-16:1) transport, nucleus-cytoplasm, no gene assigned.
- diglyceride (1-18:0, 2-16:1) [nucleus] <-> diglyceride (1-18:0, 2-16:1) [cytoplasm]. diglyceride (1-18:0, 2-16:1) transport, nucleus-cytoplasm, no gene assigned.
- diglyceride (1-18:1, 2-16:1) [nucleus] <-> diglyceride (1-18:1, 2-16:1) [cytoplasm]. diglyceride (1-18:1, 2-16:1) transport, nucleus-cytoplasm, no gene assigned.
- diglyceride (1-16:0, 2-18:1) [nucleus] <-> diglyceride (1-16:0, 2-18:1) [cytoplasm]. diglyceride (1-16:0, 2-18:1) transport, nucleus-cytoplasm, no gene assigned.
- diglyceride (1-16:1, 2-18:1) [nucleus] <-> diglyceride (1-16:1, 2-18:1) [cytoplasm]. diglyceride (1-16:1, 2-18:1) transport, nucleus-cytoplasm, no gene assigned.
- diglyceride (1-18:0, 2-18:1) [nucleus] <-> diglyceride (1-18:0, 2-18:1) [cytoplasm]. diglyceride (1-18:0, 2-18:1) transport, nucleus-cytoplasm, no gene assigned.
- diglyceride (1-18:1, 2-18:1) [nucleus] <-> diglyceride (1-18:1, 2-18:1) [cytoplasm]. diglyceride (1-18:1, 2-18:1) transport, nucleus-cytoplasm, no gene assigned.
- ADP-ribose [cytoplasm] <-> ADP-ribose [nucleus]. ADP-ribose transport, no gene assigned. added after Gapfilling (PR #185); unknown transporter
- UDP [cytoplasm] <-> UDP [nucleus]. UDP transport, no gene assigned. added after Gapfilling (PR #185); unknown transporter
- TRX1 disulphide [cytoplasm] <-> TRX1 disulphide [nucleus]. TRX1 disulphide transport, no gene assigned. added after Gapfilling (PR #185); seed:rxn13406; unknown transporter
- (R)-acetoin [cytoplasm] + H+ [cytoplasm] <-> H+ [nucleus] + (R)-acetoin [nucleus]. (R)-acetoin transport, no gene assigned. added after Gapfilling (PR #185); unknown transporter
- S-adenosyl-L-methionine [cytoplasm] <-> S-adenosyl-L-methionine [nucleus]. S-adenosyl-L-methionine transport, no gene assigned. added after Gapfilling (PR #185); seed:rxn09784;unknown transporter
- H+ [cytoplasm] + polyphosphate [cytoplasm] <-> H+ [nucleus] + polyphosphate [nucleus]. polyphosphate transport, c-n, no gene assigned. Volatile esters and polyphosphate curation (PR #337)